KBase model GCF_000767465.1: Vitamin B6 metabolism
Organism: Novosphingobium pentaromativorans US6-1
8 reactions and 7 genes.
The model file names no subsystems; reactions are grouped by the subsystem or pathway that their identifiers have in BiGG, VMH, KEGG or MetaCyc, so a group may be only a fragment of its pathway.

reaction | equation | compartment | EC | gene rule | PMID
rxn04070_c0: pyridoxine 5'-phosphate synthase | 1-deoxy-D-xylulose5-phosphate + 3-Amino-2-oxopropyl phosphate => 2 H2O + Phosphate + H+ + Pyridoxine phosphate | cytosol | 2.6.99.2 | JI59_RS09145 | -
rxn00209_c0: Pyridoxine 5-phosphate:oxygen oxidoreductase (deaminating) | O2 + Pyridoxine phosphate => Pyridoxal phosphate + H2O2 | cytosol | 1.4.3.5 | JI59_RS10950 | -
rxn01331_c0: D-erythrose 4-phosphate:NAD+ oxidoreductase | H2O + NAD + D-Erythrose4-phosphate => NADH + 2 H+ + 4-Phosphoerythronate | cytosol | 1.2.1.72 | JI59_RS02105 | -
rxn00208_c0: Pyridoxamine-5'-phosphate:oxygen oxidoreductase (deaminating) | H2O + O2 + Pyridoxamine phosphate => NH3 + Pyridoxal phosphate + H2O2 | cytosol | 1.4.3.5 | JI59_RS10950 | -
rxn03951_c0: NAD-dependent threonine 4-phosphate dehydrogenase | NAD + 4-(Phosphonooxy)-threonine <=> NADH + H+ + 2-Amino-3-oxo-4-phosphonooxybutyrate | cytosol | 1.1.1.262 | JI59_RS23685 and JI59_RS17540 | -
rxn03446_c0: O-Phospho-4-hydroxy-L-threonine phospho-lyase (adding water) | H2O + 4-(Phosphonooxy)-threonine => Phosphate + 4-Hydroxy-L-threonine | cytosol | 4.2.3.1 | JI59_RS09100 | -
rxn03445_c0: O-Phospho-4-hydroxy-L-threonine:2-oxoglutarate aminotransferase | 2-Oxoglutarate + 4-(Phosphonooxy)-threonine <=> L-Glutamate + 2-Oxo-3-hydroxy-4-phosphobutanoate | cytosol | 2.6.1.52 | JI59_RS16510 | -
rxn05144_c0: Pyridoxal 5-phosphate synthase | L-Glutamine + Glyceraldehyde3-phosphate + D-Ribulose5-phosphate => 3 H2O + Phosphate + Pyridoxal phosphate + L-Glutamate + H+ | cytosol | - | - | -